TCA cycle IV (2-oxoglutarate decarboxylase) in an organism or community that the file does not name
Subsystem of MJR8396C (wtscott31/megasphaera-mjr8396c-gem), a genome-scale metabolic model of an organism or community that the file does not name. It holds 18 reactions and 5 genes.

reaction | equation | compartment | EC | gene rule | PMID
rxn00248_c0: (S)-malate:NAD+ oxidoreductase | NAD + L-Malate ⇌ H+ + NADH + Oxaloacetate | cytosol | 1.1.1.37 | - | -
rxn00509_c0: Succinate-semialdehyde:NADP+ oxidoreductase | H2O + NADP + 4-Oxobutanoate → 2 H+ + NADPH + Succinate | cytosol | 1.2.1.79 | KQ958206_1_13 or KQ958207_1_45 | -
rxn00799_c0: (S)-malate hydro-lyase (fumarate-forming) | L-Malate ⇌ H2O + Fumarate | cytosol | 4.2.1.2 | KQ958206_1_175 | -
rxn00973_c0: citrate hydroxymutase | Citrate ⇌ Isocitrate | cytosol | 4.2.1.3 | KQ958161_1_123 | -
rxn00198_c0: Isocitrate:NADP+ oxidoreductase (decarboxylating) | NADP + Isocitrate → CO2 + NADPH + 2-Oxoglutarate | cytosol | 1.1.1.42 | KQ958161_1_121 | -
rxn01387_c0: Isocitrate:NADP+ oxidoreductase (decarboxylating) | NADP + Isocitrate ⇌ H+ + NADPH + Oxalosuccinate | cytosol | 1.1.1.42 | KQ958161_1_121 | -
rxn00199_c0: oxalosuccinate carboxy-lyase (2-oxoglutarate-forming) | H+ + Oxalosuccinate → CO2 + 2-Oxoglutarate | cytosol | 1.1.1.42 | KQ958161_1_121 | -
rxn15278_c0: Isocitrate:NADP+ oxidoreductase | NADP + D-threo-Isocitric acid ⇌ H+ + NADPH + Oxalosuccinate | cytosol | 1.1.1.42 | KQ958161_1_121 | -
rxn15279_c0: Isocitrate:NADP+ oxidoreductase | NADP + D-erythro-Isocitric acid ⇌ H+ + NADPH + Oxalosuccinate | cytosol | 1.1.1.42 | KQ958161_1_121 | -
rxn01388_c0: isocitrate hydro-lyase (cis-aconitate-forming) | Isocitrate ⇌ H2O + cis-Aconitate | cytosol | 4.2.1.3 | KQ958161_1_123 | -
rxn00974_c0: citrate hydro-lyase (cis-aconitate-forming) | Citrate ⇌ H2O + cis-Aconitate | cytosol | 4.2.1.3 | KQ958161_1_123 | -
rxn15280_c0: isocitrate hydro-lyase (cis-aconitate-forming) | D-threo-Isocitric acid ⇌ H2O + cis-Aconitate | cytosol | 4.2.1.3 | KQ958161_1_123 | -
rxn15281_c0: isocitrate hydro-lyase (cis-aconitate-forming) | D-erythro-Isocitric acid ⇌ H2O + cis-Aconitate | cytosol | 4.2.1.3 | KQ958161_1_123 | -
rxn02459_c0: 3-(3,5-Diiodo-4-hydroxyphenyl)lactate:NAD+ oxidoreductase | NAD + 3-(3,5-Diiodo-4-hydroxyphenyl)lactate ⇌ H+ + NADH + 3,5-Diiodo-4-hydroxyphenylpyruvate | cytosol | 1.1.1.37 | - | -
rxn15171_c0: citrate hydroxymutase | Citrate ⇌ D-threo-Isocitric acid | cytosol | 4.2.1.3 | KQ958161_1_123 | -
rxn15022_c0: Isocitrate:NADP+ oxidoreductase (decarboxylating) | NADP + D-threo-Isocitric acid → CO2 + NADPH + 2-Oxoglutarate | cytosol | 1.1.1.42 | KQ958161_1_121 | -
rxn15172_c0: citrate hydroxymutase | Citrate ⇌ D-erythro-Isocitric acid | cytosol | 4.2.1.3 | KQ958161_1_123 | -
rxn15023_c0: Isocitrate:NADP+ oxidoreductase (decarboxylating) | NADP + D-erythro-Isocitric acid → CO2 + NADPH + 2-Oxoglutarate | cytosol | 1.1.1.42 | KQ958161_1_121 | -

Genes: KQ958161_1_121, KQ958206_1_13, KQ958207_1_45, KQ958206_1_175, KQ958161_1_123